GCF_001421705 (apachecolab/GEM-Generation-Pipeline): Lipids
Organism: an organism or community that the file does not name
11 reactions and 8 genes.
The model file names no subsystems; reactions are grouped by the subsystem or pathway that their identifiers have in BiGG, VMH, KEGG or MetaCyc, so a group may be only a fragment of its pathway.

- Acetyl-CoA + Decanoyl CoA ⇌ 3-Oxododecanoyl-CoA + Coenzyme A in the cytosol. Acetyl CoA C acyltransferase  decanoyl CoA (EC 2.3.1.16), encoded by WP_055840401.1.
- Acetyl-CoA + Dodecanoyl CoA n C120CoA ⇌ 3-Oxotetradecanoyl-CoA + Coenzyme A in the cytosol. Acetyl CoA C acyltransferase  dodecanoyl CoA, encoded by WP_055840401.1.
- 2 2-Methylbutanoyl-CoA + O2 → 2 Trans-2-Methylbut-2-enoyl-CoA + 2 H2O in the cytosol. Acyl CoA dehydrogenase  2 methylbutnoyl CoA (EC 1.3.99.2), encoded by WP_055833582.1 or WP_055833593.1 or WP_055834255.1.
- Decanoyl CoA + Nicotinamide adenine dinucleotide ⇌ Trans-Dec-2-enoyl-CoA + H+ + Nicotinamide adenine dinucleotide - reduced in the cytosol. Acyl CoA dehydrogenase  decanoyl CoA (EC 1.3.99.3), encoded by WP_055833939.1.
- Dodecanoyl CoA n C120CoA + Nicotinamide adenine dinucleotide ⇌ H+ + Nicotinamide adenine dinucleotide - reduced + Trans Dodec 2 enoyl CoA in the cytosol. Acyl CoA dehydrogenase  dodecanoyl CoA, encoded by WP_055833939.1.
- (S)-3-Hydroxydodecanoyl-CoA ⇌ H2O + Trans Dodec 2 enoyl CoA in the cytosol. 3 hydroxyacyl CoA dehydratase  3 hydroxydodecanoyl CoA (EC 4.2.1.17, 4.2.1.74), encoded by WP_055838249.1.
- Nicotinamide adenine dinucleotide + Palmitoyl-CoA (n-C16:0CoA) ⇌ H+ + Trans-Hexadec-2-enoyl-CoA + Nicotinamide adenine dinucleotide - reduced in the cytosol. Acyl-CoA dehydrogenase (hexadecanoyl-CoA), encoded by WP_055833939.1.
- Acetoacetyl-CoA + H+ + Nicotinamide adenine dinucleotide - reduced ⇌ S 3 Hydroxybutyryl CoA + Nicotinamide adenine dinucleotide in the cytosol. 3 hydroxyacyl CoA dehydrogenase  acetoacetyl CoA (EC 1.1.1.35), encoded by WP_055840403.1.
- S 3 Hydroxybutyryl CoA ⇌ Crotonoyl-CoA + H2O in the cytosol. 3 hydroxyacyl CoA dehydratase  3 hydroxybutanoyl CoA (EC 4.2.1.150, 4.2.1.17, 4.2.1.55), encoded by WP_055838249.1.
- 3-Hydroxy-2-methylpropanoate + Nicotinamide adenine dinucleotide → H+ + S Methylmalonate semialdehyde + Nicotinamide adenine dinucleotide - reduced in the cytosol. 3 hydroxyacyl CoA dehydrogenase, encoded by WP_055840403.1.
- Acetyl-CoA + 17 H+ + 6 Malonyl CoA + 12 Nicotinamide adenine dinucleotide phosphate - reduced → 6 CO2 + 7 Coenzyme A + 5 H2O + 12 Nicotinamide adenine dinucleotide phosphate + Tetradecanoate (n-C14:0) in the cytosol. B-ketoacyl synthetase (n-C14:0) (EC 2.3.1.41), encoded by WP_055833534.1.